Tryptophan metabolism in Acinetobacter baumannii strain 1096995.4
Subsystem of iCN718 strain model 1096995.4, a genome-scale metabolic model of Acinetobacter baumannii strain 1096995.4. It holds 11 reactions and 18 genes.

1. Tryptophanyl-tRNA synthetase, EC 6.1.1.2
   ATP C10H12N5O13P3 + TRNA(Trp) + L-Tryptophan → AMP C10H12N5O7P + Diphosphate + L-Tryptophanyl-tRNA(Trp)  (cytosol)
   Genes: ABAYE0788

2. Amidase, EC 3.5.1.4
   H2O + Indole 3 acetamide C10H10N2O ⇌ Indole 3 acetate C10H8NO2 + Ammonium  (cytosol)
   Genes: ABAYE1700 or ABAYE2422

3. L-Formylkynurenine hydrolase, EC 3.7.1.3
   L Formylkynurenine C11H12N2O4 + H2O ⇌ L-Alanine + H+ + N-Formylanthranilate  (cytosol)
   Genes: ABAYE1599

4. Kynureninase, EC 3.7.1.3
   L Kynurenine C10H12N2O3 + H2O ⇌ L-Alanine + Anthranilate + H+  (cytosol)
   Genes: ABAYE1599

5. 3 Hydroxy L kynurenine hydrolase, EC 3.7.1.3
   H2O + 3 Hydroxy L kynurenine C10H12N2O4 ⇌ 3 Hydroxyanthranilate C7H7NO3 + L-Alanine  (cytosol)
   Genes: ABAYE1599

6. CTLSE
   2 3 Hydroxyanthranilate C7H7NO3 + 2 O2 → Cinnavalinante + 2 Hydrogen peroxide  (cytosol)
   Genes: ABAYE2270 or ABAYE2342 or ABAYE3366

7. Indole 3 pyruvate decarboxylase, EC 4.1.1.43, 4.1.1.74
   H+ + Indolepyruvate C11H8NO3 ⇌ CO2 + Indole 3 acetaldehyde C10H9NO  (cytosol)
   Genes: ABAYE1030

8. Aldehyde dehydrogenase (indole-3-acetaldehyde, NAD), EC 1.2.1.3
   H2O + Indole 3 acetaldehyde C10H9NO + Nicotinamide adenine dinucleotide → 2 H+ + Indole 3 acetate C10H8NO2 + Nicotinamide adenine dinucleotide - reduced  (cytosol)
   Genes: ABAYE1028 or ABAYE1460 or ABAYE2333 or ABAYE2837

9. Aldehyde dehydrogenase  indole 3 acetaldehyde  NADP, EC 1.2.1.5
   H2O + Indole 3 acetaldehyde C10H9NO + Nicotinamide adenine dinucleotide phosphate → 2 H+ + Indole 3 acetate C10H8NO2 + Nicotinamide adenine dinucleotide phosphate - reduced  (cytosol)
   Genes: ABAYE1028 or ABAYE1460 or ABAYE2333 or ABAYE2837

10. ODH2E
   2 Oxoadipate + Coenzyme A + Nicotinamide adenine dinucleotide → CO2 + Glutaryl-CoA mitochondria + Nicotinamide adenine dinucleotide - reduced  (cytosol)
   Genes: ABAYE0780

11. MTFF
   5-Methyltetrahydrofolate + 3-(2-Aminoethyl)-1H-indol-5-ol ⇌ 5-Formyltetrahydrofolate + H2O + 5-MeOT  (cytosol)
   Genes: ABAYE0624 or ABAYE2481 or ABAYE2566 or ABAYE2771 or ABAYE2871